filtered-Reactions.tbl (DriesClose/Validation-PaRMMoSaHN): Entner-Doudoroff pathway II (non-phosphorylative)
Organism: an organism or community that the file does not name
14 reactions and 7 genes.

1. 2-phospho-D-glycerate hydro-lyase (phosphoenolpyruvate-forming), EC 4.2.1.11
   2-Phospho-D-glycerate <=> H2O + Phosphoenolpyruvate  (cytosol)
   Genes: EGBHEG_25955

2. ATP:pyruvate 2-O-phosphotransferase, EC 2.7.1.40
   H+ + ADP + Phosphoenolpyruvate => Pyruvate + ATP  (cytosol)
   Genes: EGBHEG_06850 or EGBHEG_25260

3. pyruvate ferredoxin oxidoreductase, EC 1.2.7.1, 1.2.7.2
   H+ + CO2 + Acetyl-CoA + 2 Reducedferredoxin <=> Pyruvate + CoA + 2 Oxidizedferredoxin  (cytosol)
   Genes: EGBHEG_00510 or EGBHEG_09725 or EGBHEG_20805

4. PDH2, EC 1.2.7.1, 1.2.7.2
   2 H+ + Pyruvate + CoA + FMN => CO2 + Acetyl-CoA + FMNH2  (cytosol)
   Genes: EGBHEG_00510 or EGBHEG_09725 or EGBHEG_20805

5. 2-oxobutanoate:ferredoxin 2-oxidoreductase (CoA-propionylating), EC 1.2.7.1, 1.2.7.2
   CoA + 2-Oxobutyrate + 2 Oxidizedferredoxin => H+ + CO2 + Propionyl-CoA + 2 Reducedferredoxin  (cytosol)
   Genes: EGBHEG_00510 or EGBHEG_09725 or EGBHEG_20805

6. GTP:pyruvate 2-O-phosphotransferase, EC 2.7.1.40
   H+ + Phosphoenolpyruvate + GDP => Pyruvate + GTP  (cytosol)
   Genes: EGBHEG_06850 or EGBHEG_25260

7. CTP:pyruvate 2-O-phosphotransferase, EC 2.7.1.40
   H+ + Phosphoenolpyruvate + CDP => Pyruvate + CTP  (cytosol)
   Genes: EGBHEG_06850 or EGBHEG_25260

8. UTP:pyruvate 2-O-phosphotransferase, EC 2.7.1.40
   H+ + UDP + Phosphoenolpyruvate => Pyruvate + UTP  (cytosol)
   Genes: EGBHEG_06850 or EGBHEG_25260

9. ITP:pyruvate 2-O-phosphotransferase, EC 2.7.1.40
   H+ + Phosphoenolpyruvate + IDP => Pyruvate + ITP  (cytosol)
   Genes: EGBHEG_06850 or EGBHEG_25260

10. dATP:pyruvate 2-O-phosphotransferase, EC 2.7.1.40
   H+ + Phosphoenolpyruvate + dADP => Pyruvate + dATP  (cytosol)
   Genes: EGBHEG_06850 or EGBHEG_25260

11. dGTP:pyruvate 2-O-phosphotransferase, EC 2.7.1.40
   H+ + Phosphoenolpyruvate + dGDP => Pyruvate + dGTP  (cytosol)
   Genes: EGBHEG_06850 or EGBHEG_25260

12. NTP:pyruvate O2-phosphotransferase, EC 2.7.1.40
   H+ + Phosphoenolpyruvate + NDP => Pyruvate + NTP  (cytosol)
   Genes: EGBHEG_06850 or EGBHEG_25260

13. D-gluconate hydro-lyase (2-dehydro-3-deoxy-D-gluconate-forming), EC 4.2.1.140, 4.2.1.39
   GLCN => H2O + 2-keto-3-deoxygluconate  (cytosol)
   Genes: EGBHEG_07815

14. 3-Phospho-D-erythronate hydro-lyase, EC 4.2.1.11
   3-Phospho-D-erythronate <=> H2O + Phosphoenol-4-deoxy-3-tetrulosonate  (cytosol)
   Genes: EGBHEG_25955